Pantothenate and CoA biosynthesis in Limosilactobacillus ingluviei str. Autruche 4
Subsystem of Lactobacillus ingluviei str. Autruche 4 (Tjmoutinho/Lactobacillus), a genome-scale metabolic model of Limosilactobacillus ingluviei str. Autruche 4. It holds 11 reactions and 8 genes.
The model file names no subsystems; reactions are grouped by the subsystem or pathway that their identifiers have in BiGG, VMH, KEGG or MetaCyc, so a group may be only a fragment of its pathway.

1. ATP:pantothenate 4'-phosphotransferase (rxn12510_c), EC 2.7.1.33
   ATP + PAN ⇌ ADP + H+ + 4-phosphopantothenate  (cytosol)
   Genes: 1203076_._3_._peg_._1342 or 1203076_._3_._peg_._1342

2. (R)-4'-Phosphopantothenate:L-cysteine ligase (rxn09177_c), EC 6.3.2.5
   CTP + L-Cysteine + 4-phosphopantothenate → PPi + CMP + 2 H+ + (R)-4'-Phosphopantothenoyl-L-cysteine  (cytosol)
   Genes: 1203076_._3_._peg_._731

3. ATP:pantothenate 4'-phosphotransferase (rxn03047_c), EC 2.7.1.33
   ATP + N-Pantothenoylcysteine ⇌ ADP + H+ + (R)-4'-Phosphopantothenoyl-L-cysteine  (cytosol)
   Genes: 1203076_._3_._peg_._1342

4. N-[(R)-4'-Phosphopantothenoyl]-L-cysteine carboxy-lyase (rxn02341_c), EC 4.1.1.36
   H+ + (R)-4'-Phosphopantothenoyl-L-cysteine → CO2 + Phosphopantetheine  (cytosol)
   Genes: 1203076_._3_._peg_._731 and 1203076_._3_._peg_._731

5. ATP:pantetheine-4'-phosphate adenylyltransferase (rxn02175_c), EC 2.7.7.3
   ATP + Phosphopantetheine ⇌ PPi + Dephospho-CoA  (cytosol)
   Genes: 1203076_._3_._peg_._794

6. ATP:dephospho-CoA 3'-phosphotransferase (rxn00100_c), EC 2.7.1.24
   ATP + Dephospho-CoA → ADP + CoA + H+  (cytosol)
   Genes: 1203076_._3_._peg_._613

7. ATP:pantothenate 4'-phosphotransferase (rxn02128_c), EC 2.7.1.33, 2.7.1.34
   ATP + Pantetheine ⇌ ADP + H+ + Phosphopantetheine  (cytosol)
   Genes: 1203076_._3_._peg_._1342

8. (R)-4'-Phosphopantothenate:L-cysteine ligase (rxn12512_c), EC 6.3.2.5, 6.3.2.51
   ATP + L-Cysteine + 4-phosphopantothenate → PPi + AMP + 2 H+ + (R)-4'-Phosphopantothenoyl-L-cysteine  (cytosol)
   Genes: 1203076_._3_._peg_._731

9. (R)-Pantoate:NADP+ 2-oxidoreductase (rxn01790_c), EC 1.1.1.169
   NADP + Pantoate ⇌ NADPH + H+ + 2-Dehydropantoate  (cytosol)
   Genes: (1203076_._3_._peg_._1109 or 1203076_._3_._peg_._1112 or 1203076_._3_._peg_._1553) or (1203076_._3_._peg_._1109 or 1203076_._3_._peg_._1112 or 1203076_._3_._peg_._1553)

10. 5,10-Methylenetetrahydrofolate:3-methyl-2-oxobutanoate hydroxymethyltransferase (rxn00912_c), EC 2.1.2.11
   H2O + 3-Methyl-2-oxobutanoate + 5-10-Methylenetetrahydrofolate ⇌ Tetrahydrofolate + 2-Dehydropantoate  (cytosol)
   Genes: 1203076_._3_._peg_._1567

11. CoA:apo-[acyl-carrier-protein] pantetheinephosphotransferase (rxn06023_c), EC 2.7.8.-, 2.7.8.7
   CoA + apo-ACP → Adenosine 3-5-bisphosphate + ACP  (cytosol)